AGORA 1.03 Eubacterium eligens ATCC 27750: Cholesterol metabolism
Organism: Eubacterium eligens ATCC 27750
5 reactions and 3 genes.

1. Dimethylallyltranstransferase (DMATT), EC 2.5.1.1
   Dimethylallyl diphosphate + Isopentenyl diphosphate => Geranyl diphosphate + Diphosphate  (cytosol)
   Genes: unknown gene and g.1895.peg.276 and unknown genes

2. Geranyltranstransferase (GRTT), EC 2.5.1.10
   Geranyl diphosphate + Isopentenyl diphosphate => Farnesyl diphosphate + Diphosphate  (cytosol)
   Genes: unknown genes and g.1895.peg.276 and unknown gene) or g.1895.peg.276

3. Farnesyltranstransferase (FRTT), EC 2.5.1.29
   Farnesyl diphosphate + Isopentenyl diphosphate => 2-trans,6-trans,10-trans-geranylgeranyl diphosphate(3-) + Diphosphate  (cytosol)
   Genes: g.1895.peg.1820

4. Farnesyltranstransferase (Trans, Trans, Cis-Geranylgeranyl Diphosphate-Generating) (FT), EC 2.5.1.-
   Farnesyl diphosphate + Isopentenyl diphosphate => Diphosphate + trans,trans,cis-Geranylgeranyl diphosphate  (cytosol)
   Genes: g.1895.peg.2087

5. Octaprenyl pyrophosphate synthase (OCTDPS), EC 2.5.1.90
   Farnesyl diphosphate + 5 Isopentenyl diphosphate => all-trans-Octaprenyl diphosphate + 5 Diphosphate  (cytosol)